Pseudomonas aeruginosa NCGM2 S1 (Bhagyasri20/ScRNA_seq): Methionine Metabolism
Organism: Pseudomonas aeruginosa
7 reactions and 15 genes.
The model file names no subsystems; reactions are grouped by the subsystem or pathway that their identifiers have in BiGG, VMH, KEGG or MetaCyc, so a group may be only a fragment of its pathway.

- O-Acetyl-L-homoserine + Hydrosulfide => Acetate + L-homocysteine in the cytosol. O-acetylhomoserine (thiol)-lyase (EC 2.5.1.49), encoded by 1089456.3.2431.peg or 1089456.3.2434.peg or 1089456.3.2814.peg or 1089456.3.4208.peg or 1089456.3.489.peg. Rhea 27822, 27823; KEGG R01287; MetaNetX MNXR152924.
- 5-Methyltetrahydrofolate + L-homocysteine => L-methionine + 5,6,7,8-Tetrahydrofolate in the cytosol. Methionine Synthase (EC 2.1.1.13), encoded by 1089456.3.2732.peg. MetaNetX MNXR206076.
- ATP-energy + H2O + L-methionine => S-Adenosyl-L-methionine + phosphate + Diphosphate in the cytosol. Methionine Adenosyltransferase (EC 2.5.1.6), encoded by 1089456.5.peg.5625. Rhea 21080, 21081; KEGG R00177; MetaNetX MNXR198486.
- L-homocysteine + L-serine => L-cystathionine + H2O in the cytosol. Cystathionine Beta-Synthase (EC 4.2.1.22), encoded by 1089456.3.1695_7.peg or 1089456.3.1899_5.peg or 1089456.3.3723_5.peg or 1089456.3.5773_8.peg. Rhea 10112, 10113; KEGG R01290; MetaNetX MNXR97019.
- L-cystathionine + H2O => 2-Oxobutanoate + L-cysteine + Ammonium + H+ in the cytosol. Cystathionine G-Lyase (EC 4.4.1.1), encoded by 1089456.5.peg.5779. Rhea 14005, 14006; KEGG R01001; MetaNetX MNXR97012.
- L-homoserine + Succinyl-CoA => CoA + O-Succinyl-L-homoserine in the cytosol. Homoserine O-succinyltransferase (EC 2.3.1.46), encoded by 1089456.3.5783.peg. Rhea 22008, 22009; KEGG R01777; MetaNetX MNXR188241.
- Hydrosulfide + O-Succinyl-L-homoserine => L-homocysteine + Succinate in the cytosol. O-succinylhomoserine lyase (H2S), irreversible (EC 2.5.1.-, 2.5.1.48), encoded by 1089456.5.peg.4216 or 1089456.5.peg.491. Rhea 27826, 27827; KEGG R01288; MetaNetX MNXR104382.